One subsystem of 28026.1097 (emmamglass/ProbioticsAndWomensHealth), a genome-scale metabolic model of Bifidobacterium pseudocatenulatum: 13 reactions and 31 genes.
The model file names no subsystems; reactions are grouped by the subsystem or pathway that their identifiers have in BiGG, VMH, KEGG or MetaCyc, so a group may be only a fragment of its pathway.
The model names genes by KEGG entries, such as aft:BBF96_01660. These are probably homologs, not this organism's own genes.

1. maltose glucohydrolase, EC 3.2.1.20
   Maltose + H2O <-> 2 ALPHA-D-GLUCOSE  (cytosol)
   Genes: aft:BBF96_01660 or bpsc:BBPC_0065 or ane:AN27039_2097 or bpsc:BBPC_1736 or gwc:GWCH70_0704

2. R06088, EC 3.2.1.20, 3.2.1.26, 3.2.1.48
   H2O + Sucrose <-> FRUCTOSE + ALPHA-D-GLUCOSE  (cytosol)
   Genes: aft:BBF96_01660 or bpsc:BBPC_0065 or bpsc:BBPC_1329 or ane:AN27039_2097 or bpsc:BBPC_1736 or bll:BLJ_0460 or gwc:GWCH70_0704

3. Isomaltose 6-alpha-D-glucanohydrolase, EC 3.2.1.10
   Brachiose + H2O <-> beta-D-Glucose + ALPHA-D-GLUCOSE  (cytosol)
   Genes: bpsc:BBPC_1782 or bpsc:BBPC_1792

4. Cellobiose Glucohydrolase, EC 3.2.1.21
   CELB + H2O <-> 2 beta-D-Glucose  (cytosol)
   Genes: noa:BKM31_32915 or mfol:DXT68_14260 or blf:BLIF_1964 or badl:BADO_1344 or bcat:BBCT_1293 or bpsc:BBPC_1818 or now:GBF35_11770 or bpsc:BBPC_1761

5. Hexokinase, EC 2.7.1.1, 2.7.1.4
   ATP + FRUCTOSE <-> ADP + H+ + 6-O-phosphonato-beta-D-fructofuranose  (cytosol)
   Genes: bpsc:BBPC_1264

6. D-Glucoside glucohydrolase, EC 3.2.1.21
   D-Glucoside + H2O <-> ROH + D-Glucose  (cytosol)
   Genes: noa:BKM31_32915 or mfol:DXT68_14260 or blf:BLIF_1964 or badl:BADO_1344 or bcat:BBCT_1293 or bpsc:BBPC_1818 or now:GBF35_11770 or bpsc:BBPC_1761

7. beta-D-Glucose 1-phosphate 1,6-phosphomutase, EC 5.4.2.6
   beta-D-Glucose 1-phosphate <-> beta-D-Glucose 6-phosphate  (cytosol)
   Genes: vai:BU251_06790 or aarg:Aargi30884_05980

8. Udp-Glucuronate Decarboxylase, EC 4.1.1.35
   UDPglucuronate + H+ -> UDP-xylose + CO2  (cytosol)
   Genes: pow:IJ21_09320 or bdn:BBDE_1930 or bbe:BBR47_05560

9. Sucrose:Phosphate Alpha-D-Glucosyltransferase, EC 2.4.1.7
   Phosphate + Sucrose <-> D-Fructose + Glucose-1-phosphate  (cytosol)
   Genes: blb:BBMN68_1267

10. Beta-Fructofuranosidase, EC 3.2.1.26
   6-Phosphosucrose + H2O <-> D-glucose-6-phosphate + D-Fructose  (cytosol)
   Genes: bpsc:BBPC_1329 or bll:BLJ_0460

11. 1,4-alpha-D-Glucan:orthophosphate alpha-D-glucosyltransferase, EC 2.4.1.1
   Glucose-1-phosphate + Amylose <-> Starch + Phosphate  (cytosol)
   Genes: bpsc:BBPC_0806 or bpsc:BBPC_1721 or bpsc:BBPC_1726 or bpsc:BBPC_0326 or bpsc:BBPC_0021

12. Adenosine Diphosphate Glucose Pyrophosphorylase, EC 2.7.7.27
   ATP + Glucose-1-phosphate -> ADPglucose + PPi  (cytosol)
   Genes: bpsc:BBPC_0815

13. R06212, EC 2.7.1.69
   Sucrose + Protein N-pros-phosphohistidine <-> 6-Phosphosucrose + Protein histidine  (cytosol)
   Genes: smu:SMU_1841

Genes: bpsc:BBPC_0806, bpsc:BBPC_1721, bpsc:BBPC_1726, bpsc:BBPC_0326, bpsc:BBPC_0021, aft:BBF96_01660, bpsc:BBPC_0065, ane:AN27039_2097, bpsc:BBPC_1736, gwc:GWCH70_0704, bpsc:BBPC_1329, bll:BLJ_0460, bpsc:BBPC_1264, bpsc:BBPC_0815, bpsc:BBPC_1782, bpsc:BBPC_1792, noa:BKM31_32915, mfol:DXT68_14260, blf:BLIF_1964, badl:BADO_1344, bcat:BBCT_1293, bpsc:BBPC_1818, now:GBF35_11770, bpsc:BBPC_1761, vai:BU251_06790, aarg:Aargi30884_05980, pow:IJ21_09320, bdn:BBDE_1930, bbe:BBR47_05560, blb:BBMN68_1267, smu:SMU_1841

Subsystem: Starch and sucrose metabolism